Inositol phosphate metabolism in Bifidobacterium longum subsp longum CMCC P0001
Subsystem of AGORA2 Bifidobacterium longum subsp longum CMCC P0001, a genome-scale metabolic model of Bifidobacterium longum subsp longum CMCC P0001, version 2.01. It holds 7 reactions and 4 genes.

1. 1-alpha-D-Galactosyl-myo-inositol galactohydrolase (AGMIGH)
   Galactinol + Water <=> D-Galactose + myo-inositol  (cytosol)
   Genes: WP_013140311.1

2. ATP:1D-Myo-Inositol-1, 3, 4-Trisphosphate 5-Phosphotransferase (HMR_6566), EC 2.7.1.159
   ATP + 1D-myo-inositol 1,3,4-trisphosphate(6-) => ADP + proton + 1D-myo-inositol 1,3,4,5-tetrakisphosphate(8-)  (cytosol)
   Genes: F778_RS0102350
   Rhea 13256; KEGG R03428

3. Inositol-1, 3, 4-Trisphosphate 6-Kinase (MI134PK), EC 2.7.1.134
   ATP + 1D-myo-inositol 1,3,4-trisphosphate(6-) => ADP + proton + myo-inositol 1,3,4,6-tetrakisphosphate(8-)  (cytosol)
   Genes: F778_RS0102350

4. Myo-Inositol 1-Phosphatase (MI1PP), EC 3.1.3.25
   Water + 1D-myo-inositol 1-phosphate(2-) => myo-inositol + hydrogenphosphate  (cytosol)
   Genes: F778_RS0106145
   Rhea 27673; KEGG R01185; MetaNetX MNXR101570

5. Myo-Inositol 3-Phosphatase (MI3PP), EC 3.1.3.25
   Water + 1D-myo-inositol 3-phosphate(2-) => myo-inositol + hydrogenphosphate  (cytosol)
   Genes: F778_RS0106145
   Rhea 30742; KEGG R01187; MetaNetX MNXR101574

6. Myo-Inositol 4-Phosphatase (MI4PP), EC 3.1.3.25
   Water + 1D-myo-inositol 4-phosphate(2-) => myo-inositol + hydrogenphosphate  (cytosol)
   Genes: F778_RS0106145
   Rhea 30738; KEGG R01186; MetaNetX MNXR101579

7. myo-Inositol-hexakisphosphate 6-phosphohydrolase (MINOHPPH)
   Water + myo-inositol hexakisphosphate(12-) <=> myo-inositol 1,3,4,5,6-pentakisphosphate(10-) + hydrogenphosphate  (cytosol)
   Genes: F778_RS0106125